Path2Models BMID000000141564: Benzoxazinoid biosynthesis
Organism: Haemophilus influenzae (strain 10810)
1 reaction and 3 genes.
The model assigns no subsystems; reactions are grouped by the KEGG pathway of their KEGG reaction, so a group may be only a fragment of its pathway. Arrows are two-way because the pipeline did not curate directions.

- indole + D-glyceraldehyde 3-phosphate <-> (1S,2R)-1-C-(indol-3-yl)glycerol 3-phosphate(2-) in the intracellular. (1S,2R)-1-C-(indol-3-yl)glycerol 3-phosphate D-glyceraldehyde-3-phosphate-lyase (EC 4.1.2.8, 4.2.1.20), encoded by HIB_16360 or MetaCyc_GHI0_1689_MONOMER or MetaCyc_GHI0_1690_MONOMER.